328812.163 (emmamglass/ProbioticsAndWomensHealth): Methane metabolism
Organism: Parabacteroides goldsteinii
8 reactions and 17 genes.
The model file names no subsystems; reactions are grouped by the subsystem or pathway that their identifiers have in BiGG, VMH, KEGG or MetaCyc, so a group may be only a fragment of its pathway.
The model names genes by KEGG entries, such as mpd:MCP_2410. These are probably homologs, not this organism's own genes.

1. Hydrogen:Coenzyme F420 Oxidoreductase (rxn06299_c), EC 1.12.98.1
   Coenzyme F420 + H+ + H2 ⇌ Reduced coenzyme F420  (cytosol)
   Genes: mpd:MCP_2410 or mthm:FZP57_03505 or ffo:FFONT_0644

2. Fructose-Bisphosphate Aldolase, Putative (rxn31335_c), EC 4.1.2.13
   Glycerone-phosphate + Glyceraldehyde3-phosphate ⇌ D-fructose-1,6-bisphosphate  (cytosol)
   Genes: bcac:CGC64_16680 or parc:CI960_11645 or dov:DSCO28_33870 or msd:MYSTI_03261

3. Phosphofructokinase (rxn34257_c), EC 2.7.1.11
   ATP + D-fructose-6-phosphate ⇌ ADP + H+ + D-fructose-1,6-bisphosphate  (cytosol)
   Genes: pdi:BDI_3741 or parc:CI960_20400

4. Fructose-1,6-Bisphosphatase, Putative / D-Fructose-1,6-Bisphosphate 1-Phosphohydrolase, Putative / Fbpase, Putative (rxn31218_c), EC 3.1.3.11
   H2O + D-fructose-1,6-bisphosphate ⇌ Phosphate + D-fructose-6-phosphate  (cytosol)
   Genes: pdi:BDI_3671

5. 5,10-methylenetetrahydromethanopterin:glycine hydroxymethyltransferase (rxn15964_c), EC 2.1.2.-, 2.1.2.1
   H4MPT + L-Serine ⇌ 5,10-Methylenetetrahydromethanopterin + H2O + Glycine  (cytosol)
   Genes: fnc:HMPREF0946_01282 or aji:C0Z10_10315 or pdi:BDI_1271

6. S-FORMYLGLUTATHIONE-HYDROLASE-RXN (rxn38706_c), EC 3.1.2.12
   S-Formylglutathione + H2O ⇌ GSH + Formate + H+  (cytosol)
   Genes: spyg:YGS_C2P1003 or pgi:PG_0425

7. Formate dehydrogenase (NADP+) (rxn33750_c), EC 1.17.1.10, 1.2.1.43
   NADP + Formate → NADPH + CO2  (cytosol)
   Genes: dol:Dole_2825

8. (R)-2-phospho-3-sulfolactate phosphohydrolase (rxn04036_c), EC 3.1.3.71
   (2R)-Phosphosulfolactate + H2O → (2R)-3-Sulfolactate + Phosphate  (cytosol)
   Genes: dys:G7050_16730

Genes: mpd:MCP_2410, mthm:FZP57_03505, ffo:FFONT_0644, bcac:CGC64_16680, parc:CI960_11645, dov:DSCO28_33870, msd:MYSTI_03261, fnc:HMPREF0946_01282, aji:C0Z10_10315, pdi:BDI_1271, pdi:BDI_3741, parc:CI960_20400, spyg:YGS_C2P1003, pgi:PG_0425, pdi:BDI_3671, dol:Dole_2825, dys:G7050_16730